MALME_3M (SysBioChalmers/EnzymeConstrained_humanModels): Pantothenate and CoA biosynthesis
Organism: Homo sapiens
16 reactions and 12 genes.

1. HMR_4500, EC 2.7.8.-
   apo-[ACP] + CoA → [ACP] + PAP  (cytosol)
   Genes: AASDHPPT
   Evidence: PMID 12815048, 4561013

2. HMR_4715, EC 2.7.1.33, 2.7.1.34
   ATP + pantetheine → ADP + H+ + phosphopantetheine  (mitochondria)
   Genes: PANK3 or PANK2 or PANK1 or PANK4
   Evidence: PMID 13163064, 15105273, 15659606

3. HMR_4734, EC 2.7.7.3
   ATP + H+ + phosphopantetheine → dephospho-CoA + PPi  (mitochondria)
   Genes: COASY
   Evidence: PMID 11923312, 11994049, 13163064, 15893380

4. HMR_4058, EC 2.7.1.24
   ATP + dephospho-CoA → ADP + CoA + H+  (mitochondria)
   Genes: COASY
   Evidence: PMID 11923312, 11994049, 13163064, 15893380

5. HMR_4718, EC 2.7.1.33
   ATP + pantothenate → ADP + D-4-phosphopantothenate + H+  (cytosol)
   Genes: PANK3 or PANK2 or PANK1 or PANK4
   Evidence: PMID 10625688, 11923312, 13630913, 15105273, 15659606, 15893380, 16040613, 17242360, 2995137, 2999132, 4337331, 7084227

6. HMR_4723, EC 6.3.2.5
   CTP + cysteine + D-4-phosphopantothenate → (R)-4-phosphopantothenoyl-cysteine + CMP + H+ + PPi  (cytosol)
   Genes: PPCS
   Evidence: PMID 11923312, 12906824, 15893380

7. HMR_4725, EC 4.1.1.36
   (R)-4-phosphopantothenoyl-cysteine + H+ → CO2 + phosphopantetheine  (cytosol)
   Genes: PPCDC
   Evidence: PMID 11923312, 13630913, 15893380, 4459135, 6061681

8. HMR_4727, EC 2.7.7.3
   ATP + H+ + phosphopantetheine ⇌ dephospho-CoA + PPi  (cytosol)
   Genes: COASY
   Evidence: PMID 11923312, 11994049, 13163064, 15893380

9. HMR_3871, EC 2.7.1.24
   ATP + dephospho-CoA → ADP + CoA + H+  (cytosol)
   Genes: COASY
   Evidence: PMID 11923312, 11994049, 13163064, 15893380

10. HMR_4732, EC 3.6.1.9
   dephospho-CoA + H2O → AMP + 2 H+ + phosphopantetheine  (cytosol)
   Genes: ENPP1
   Evidence: PMID 11579996, 11946484

11. HMR_4730, EC 2.7.1.33
   (R)-4-phosphopantothenoyl-cysteine + ADP + H+ ⇌ ATP + N-pantothenoylcysteine  (cytosol)
   Genes: PANK3 or PANK2 or PANK1 or PANK4
   Evidence: PMID 10625688, 13630913, 15105273, 15659606, 16040613

12. HMR_4716, EC 4.1.1.30
   H+ + N-pantothenoylcysteine → CO2 + pantetheine  (cytosol)
   Genes: GCDH or SYCE2
   Evidence: PMID 13163064

13. HMR_4714, EC 2.7.1.33, 2.7.1.34
   ATP + pantetheine → ADP + H+ + phosphopantetheine  (cytosol)
   Genes: PANK3 or PANK2 or PANK1 or PANK4
   Evidence: PMID 13163064, 15105273, 15659606

14. HMR_4731, EC 2.7.1.33
   (R)-4-phosphopantothenoyl-cysteine + ADP + H+ ⇌ ATP + N-pantothenoylcysteine  (mitochondria)
   Genes: PANK3 or PANK2 or PANK1 or PANK4
   Evidence: PMID 10625688, 13630913, 15105273, 15659606, 16040613

15. HMR_4733, EC 4.1.1.36
   (R)-4-phosphopantothenoyl-cysteine + H+ → CO2 + phosphopantetheine  (mitochondria)
   Genes: PPCDC
   Evidence: PMID 11923312, 13630913, 15893380, 4459135, 6061681

16. HMR_7731, EC 3.1.3.2
   CoA + H2O → dephospho-CoA + Pi  (lysosome)
   Genes: ACP2

Genes: COASY, AASDHPPT, PANK3, PANK2, PANK1, PANK4, GCDH, SYCE2, PPCS, PPCDC, ENPP1, ACP2